A KEGG organism pathway
Organism: Acetobacter pasteurianus IFO 3283-03 (Prokaryotes > Bacteria > Alphaproteobacteria > Acetobacter)
The steps and any description are KEGG's general ones. This genome's genes are matched to them by orthology.

Reaction sequence 1 (genes listed for only part of it)
Step 1: D-Erythrose 4-phosphate <=> 4-Phospho-D-erythronate. Reaction R01825. No gene is listed for this step.
Step 2: 4-Phospho-D-erythronate <=> 2-Oxo-3-hydroxy-4-phosphobutanoate. Reaction R04210. No gene is listed for this step.
Step 3: 2-Oxo-3-hydroxy-4-phosphobutanoate <=> O-Phospho-4-hydroxy-L-threonine. O-Phospho-4-hydroxy-L-threonine + 2-Oxoglutarate <=> 2-Oxo-3-hydroxy-4-phosphobutanoate + L-Glutamate (R05085, EC 2.6.1.52). Catalysed by phosphoserine aminotransferase: APA03_00230.
Step 4: O-Phospho-4-hydroxy-L-threonine => 2-Amino-3-oxo-4-phosphonooxybutyrate. O-Phospho-4-hydroxy-L-threonine + NAD+ <=> 2-Amino-3-oxo-4-phosphonooxybutyrate + NADH + H+ (R05681, EC 1.1.1.262). Catalysed by 4-hydroxythreonine-4-phosphate dehydrogenase: APA03_21780.
Step 5: 2-Amino-3-oxo-4-phosphonooxybutyrate => 3-Amino-2-oxopropyl phosphate. 2-Amino-3-oxo-4-phosphonooxybutyrate <=> 3-Amino-2-oxopropyl phosphate + CO2 (R07406, EC 1.1.1.262). Catalysed by 4-hydroxythreonine-4-phosphate dehydrogenase: APA03_21780.
Step 6: 3-Amino-2-oxopropyl phosphate => Pyridoxine phosphate. 3-Amino-2-oxopropyl phosphate + 1-Deoxy-D-xylulose 5-phosphate <=> Pyridoxine phosphate + Orthophosphate + 2 H2O (R05838, EC 2.6.99.2). Catalysed by pyridoxine 5-phosphate synthase: pdxJ (APA03_21790).
Step 7: Pyridoxine phosphate => Pyridoxal phosphate. Pyridoxine phosphate + Oxygen <=> Hydrogen peroxide + Pyridoxal phosphate (R00278, EC 1.4.3.5). Catalysed by pyridoxamine 5'-phosphate oxidase: APA03_11510.

Further reactions
* O-Phospho-4-hydroxy-L-threonine => 4-Hydroxy-L-threonine. O-Phospho-4-hydroxy-L-threonine + H2O <=> 4-Hydroxy-L-threonine + Orthophosphate (R05086, EC 4.2.3.1). Catalysed by threonine synthase: APA03_16770.
* Pyridoxine <=> Pyridoxal. Pyridoxine + Oxygen <=> Pyridoxal + Hydrogen peroxide (R01711, EC 1.4.3.5). Catalysed by pyridoxamine 5'-phosphate oxidase: APA03_11510.
* Pyridoxamine phosphate => Pyridoxal phosphate. Pyridoxamine phosphate + H2O + Oxygen <=> Pyridoxal phosphate + Ammonia + Hydrogen peroxide (R00277, EC 1.4.3.5). Catalysed by pyridoxamine 5'-phosphate oxidase: APA03_11510.
* Pyridoxamine <=> Pyridoxal. Pyridoxamine + H2O + Oxygen <=> Pyridoxal + Ammonia + Hydrogen peroxide (R01710, EC 1.4.3.5). Catalysed by pyridoxamine 5'-phosphate oxidase: APA03_11510.

Compounds on the reference map, across all species
Pyridoxal phosphate; L-Glutamine; D-Ribose 5-phosphate; D-Glyceraldehyde 3-phosphate; Succinate semialdehyde; Pyridoxal; Glycolaldehyde; D-Erythrose 4-phosphate; Pyridoxine; Pyridoxamine; Pyridoxine phosphate; Pyridoxamine phosphate; 4-Pyridoxate; 4-Pyridoxolactone; 2-(Acetamidomethylene)succinate; 3-Hydroxy-2-methylpyridine-5-carboxylate; 4-Phospho-D-erythronate; 2-(Hydroxymethyl)-4-oxobutanoate; 3-Hydroxy-2-methylpyridine-4,5-dicarboxylate; 2-(Hydroxymethyl)-3-(acetamidomethylene)succinate; 3-Hydroxy-4-hydroxymethyl-2-methylpyridine-5-carboxylate; 2-Methyl-3-hydroxy-5-formylpyridine-4-carboxylate; Isopyridoxal; 5-Pyridoxolactone; 2-Oxo-3-hydroxy-4-phosphobutanoate; O-Phospho-4-hydroxy-L-threonine; 4-Hydroxy-L-threonine; 2-Amino-3-oxo-4-phosphonooxybutyrate; 3-Amino-2-oxopropyl phosphate

Name of this pathway: Vitamin B6 metabolism - Acetobacter pasteurianus IFO 3283-03
KEGG pathway apf00750
Class: Metabolism > Metabolism of cofactors and vitamins

Related pathways
* Glycolysis / Gluconeogenesis; Pentose phosphate pathway; Glyoxylate and dicarboxylate metabolism; Butanoate metabolism; Thiamine metabolism
